One subsystem of Path2Models BMID000000140251, a genome-scale metabolic model of Desulfovibrio vulgaris subsp. vulgaris (strain DP4): 1 reaction and 1 gene.
The model assigns no subsystems; reactions are grouped by the KEGG pathway of their KEGG reaction, so a group may be only a fragment of its pathway. Arrows are two-way because the pipeline did not curate directions.

reaction | equation | compartment | EC | gene rule | PMID
Acetyl-CoA:carbon-dioxide ligase (ADP-forming) | H(+) + malonyl-CoA(5-) + ADP + phosphate ⇌ acetyl-CoA(4-) + ATP + bicarbonate | intracellular | 6.4.1.2 | Dvul_1016 | -

Subsystem: Tetracycline biosynthesis